JB_bin_2_pep (JianfengLiu1/Biohydrogen_GEMs_iMeta): Metabolite Repair
Organism: an organism or community that the file does not name
8 reactions and 1 gene.
The model file names no subsystems; reactions are grouped by the subsystem or pathway that their identifiers have in BiGG, VMH, KEGG or MetaCyc, so a group may be only a fragment of its pathway.

- H2O + NADH -> (R)-NADHX in the cytosol. NADH hydratase, spontaneous (no gene).
- Adenosine 5'-(3-{5-[(2S)-5-carbamoyl-2-hydroxy-3,4-dihydropyridin-1-yl]-5-deoxy-?-D-ribofuranosyl} dihydrogen diphosphate) <-> (R)-NADHX in the cytosol. NADHX epimerase, encoded by JB_bin_2_GM000370.
- H2O + NADH -> Adenosine 5'-(3-{5-[(2S)-5-carbamoyl-2-hydroxy-3,4-dihydropyridin-1-yl]-5-deoxy-?-D-ribofuranosyl} dihydrogen diphosphate) in the cytosol. NADH hydratase, spontaneous (no gene).
- ADP + Adenosine 5'-(3-{5-[(2S)-5-carbamoyl-2-hydroxy-3,4-dihydropyridin-1-yl]-5-deoxy-?-D-ribofuranosyl} dihydrogen diphosphate) -> AMP + H+ + NADH + Phosphate in the cytosol. NADHX dehydratase, encoded by JB_bin_2_GM000370.
- H2O + NADPH -> (R)-NADPHX in the cytosol. NADPH hydratase, spontaneous (no gene).
- (R)-NADPHX <-> (S)-NADPHX in the cytosol. NADPHX epimerase, encoded by JB_bin_2_GM000370.
- ADP + (S)-NADPHX -> AMP + H+ + NADPH + Phosphate in the cytosol. NADPHX dehydratase, encoded by JB_bin_2_GM000370.
- H2O + NADPH -> (S)-NADPHX in the cytosol. NADPH hydratase, spontaneous (no gene).